One subsystem of M_barkeri_model_iMG746_trimmed (PhysiCelldFBA/PhysiCelldFBA), a genome-scale metabolic model of an organism or community that the file does not name: 9 reactions and 7 genes.

reaction | equation | compartment | EC | gene rule | PMID
dihydrodipicolinate synthase | L-Aspartate-4-semialdehyde + Pyruvate <=> 2-3-Dihydrodipicolinate + 2 H2O | cytoplasm | - | Mbar_A1150 | -
dihydrodipicolinate reductase NADPH | 2-3-Dihydrodipicolinate + H + Nicotinamide-adenine-dinucleotide-phosphate--reduced => Nicotinamide-adenine-dinucleotide-phosphate + 2-3-4-5-Tetrahydrodipicolinate | cytoplasm | 1.3.1.26 | Mbar_A1151 | -
LL-diaminopimelate aminotransferase | L-Glutamate + H2O + 2-3-4-5-Tetrahydrodipicolinate => 2-Oxoglutarate + LL-2,6-Diaminoheptanedioate | cytoplasm | - | Mbar_A2605 | -
diaminopimelate epimerase | LL-2,6-Diaminoheptanedioate <=> meso-2-6-Diaminoheptanedioate | cytoplasm | 5.1.1.7 | - | -
diaminopimelate decarboxylase | meso-2-6-Diaminoheptanedioate + H => CO2 + L-Lysine | cytoplasm | 4.1.1.20 | Mbar_A1641 | -
dihydrodipicolinate reductase NADH | 2-3-Dihydrodipicolinate + H + Nicotinamide-adenine-dinucleotide--reduced => Nicotinamide-adenine-dinucleotide + 2-3-4-5-Tetrahydrodipicolinate | cytoplasm | - | Mbar_A1151 | -
homoserine kinase | ATP + L-Homoserine => ADP + H + O-Phospho-L-homoserine | cytoplasm | 2.7.1.39 | - | -
threonine synthase | H2O + O-Phospho-L-homoserine => Phosphate + L-Threonine | cytoplasm | 4.2.3.1 | Mbar_A2049 or Mbar_A3541 | -
Threonine Aldolase | L-Threonine <=> Acetaldehyde + Glycine | cytoplasm | - | Mbar_A2316 | -

Subsystem: Threonine and Lysine Metabolism